GCA_042849935.1 (dienerlab/2026_strain_course): ethanolamine utilization
Organism: an organism or community that the file does not name
23 reactions and 12 genes.

1. ATP:acetate phosphotransferase, EC 2.7.2.1
   ATP + Acetate <-> ADP + Acetylphosphate  (cytosol)
   Genes: BAABZL010000001_1_2811 or BAABZL010000001_1_3536

2. acetyl-CoA:phosphate acetyltransferase, EC 2.3.1.8
   Phosphate + Acetyl-CoA <-> CoA + Acetylphosphate  (cytosol)
   Genes: BAABZL010000001_1_2112 or BAABZL010000001_1_2810

3. Ethanol:NAD+ oxidoreductase, EC 1.1.1.1
   NAD + Ethanol <-> H+ + NADH + Acetaldehyde  (cytosol)
   Genes: BAABZL010000001_1_1626 or BAABZL010000001_1_2250 or BAABZL010000001_1_370 or BAABZL010000001_1_4025 or BAABZL010000001_1_4303 or BAABZL010000001_1_5797 or BAABZL010000001_1_5799

4. acetaldehyde:NAD+ oxidoreductase (CoA-acetylating), EC 1.2.1.10
   NAD + CoA + Acetaldehyde <-> H+ + NADH + Acetyl-CoA  (cytosol)
   Genes: BAABZL010000001_1_5797

5. Glycerol:NAD+ oxidoreductase, EC 1.1.1.1
   NAD + Glycerol <-> H+ + NADH + D-Glyceraldehyde  (cytosol)
   Genes: BAABZL010000001_1_1626 or BAABZL010000001_1_2250 or BAABZL010000001_1_370 or BAABZL010000001_1_4025 or BAABZL010000001_1_4303 or BAABZL010000001_1_5133 or BAABZL010000001_1_5797 or BAABZL010000001_1_5799

6. butanal:NAD+ oxidoreductase (CoA-acylating), EC 1.2.1.57
   NAD + CoA + Butanal <-> H+ + NADH + Butyryl-CoA  (cytosol)
   Genes: BAABZL010000001_1_5797

7. ATP:propanoate phosphotransferase, EC 2.7.2.15, 2.7.2.1
   ATP + Propionate <-> ADP + Propionyl phosphate  (cytosol)
   Genes: BAABZL010000001_1_2811 or BAABZL010000001_1_3536

8. Retinol:NAD+ oxidoreductase, EC 1.1.1.1
   NAD + Retinol <-> H+ + NADH + Retinal  (cytosol)
   Genes: BAABZL010000001_1_1626 or BAABZL010000001_1_2250 or BAABZL010000001_1_370 or BAABZL010000001_1_4025 or BAABZL010000001_1_4303 or BAABZL010000001_1_5797 or BAABZL010000001_1_5799

9. (R)-Mevalonate:NAD+ oxidoreductase, EC 1.1.1.1
   NADH + Mevaldate -> NAD + Mevalonic acid  (cytosol)
   Genes: BAABZL010000001_1_1626 or BAABZL010000001_1_2250 or BAABZL010000001_1_370 or BAABZL010000001_1_4025 or BAABZL010000001_1_4303 or BAABZL010000001_1_5797 or BAABZL010000001_1_5799

10. Propane-1,3-diol:NAD+ 1-oxidoreductase, EC 1.1.1.1
   H+ + NADH + Propanal <-> NAD + Optal  (cytosol)
   Genes: BAABZL010000001_1_1626 or BAABZL010000001_1_2250 or BAABZL010000001_1_370 or BAABZL010000001_1_4025 or BAABZL010000001_1_4303 or BAABZL010000001_1_5797 or BAABZL010000001_1_5799

11. Phenylethylalcohol:NAD+ oxidoreductase, EC 1.1.1.1
   NAD + 2-phenylethanol <-> H+ + NADH + alpha-Tolualdehyde  (cytosol)
   Genes: BAABZL010000001_1_1626 or BAABZL010000001_1_2250 or BAABZL010000001_1_370 or BAABZL010000001_1_4025 or BAABZL010000001_1_4303 or BAABZL010000001_1_5797 or BAABZL010000001_1_5799

12. 4-Hydroxyphenylethanol:NAD+ oxidoreductase, EC 1.1.1.1
   NAD + Tyrosol <-> H+ + NADH + 4-Hydroxyphenylacetaldehyde  (cytosol)
   Genes: BAABZL010000001_1_1626 or BAABZL010000001_1_2250 or BAABZL010000001_1_370 or BAABZL010000001_1_4025 or BAABZL010000001_1_4303 or BAABZL010000001_1_5797 or BAABZL010000001_1_5799

13. rxn03282, EC 1.1.1.1
   NAD + 5beta-Cholestane-3alpha,7alpha,26-triol <-> H+ + NADH + 3alpha,7alpha-Dihydroxy-5beta-cholestan-26-al  (cytosol)
   Genes: BAABZL010000001_1_1626 or BAABZL010000001_1_2250 or BAABZL010000001_1_370 or BAABZL010000001_1_4025 or BAABZL010000001_1_4303 or BAABZL010000001_1_5797 or BAABZL010000001_1_5799

14. 3,4-Dihydroxyphenylethyleneglycol:NAD+ oxidoreductase, EC 1.1.1.1
   NAD + 3,4-Dihydroxyphenylethyleneglycol <-> H+ + NADH + 3,4-Dihydroxymandelaldehyde  (cytosol)
   Genes: BAABZL010000001_1_1626 or BAABZL010000001_1_2250 or BAABZL010000001_1_370 or BAABZL010000001_1_4025 or BAABZL010000001_1_4303 or BAABZL010000001_1_5797 or BAABZL010000001_1_5799

15. 3-Methylbutanol:NAD(P) oxidoreductase, EC 1.1.1.1
   NAD + Isoamyl alcohol <-> H+ + NADH + 3-Methylbutanal  (cytosol)
   Genes: BAABZL010000001_1_1626 or BAABZL010000001_1_2250 or BAABZL010000001_1_370 or BAABZL010000001_1_4025 or BAABZL010000001_1_4303 or BAABZL010000001_1_5797 or BAABZL010000001_1_5799

16. 1-hydroxymethylnaphthalene:NAD+ oxidoreductase, EC 1.1.1.1
   NAD + 1-Naphthalenemethanol <-> H+ + NADH + 1-Naphthaldehyde  (cytosol)
   Genes: BAABZL010000001_1_1626 or BAABZL010000001_1_2250 or BAABZL010000001_1_370 or BAABZL010000001_1_4025 or BAABZL010000001_1_4303 or BAABZL010000001_1_5797 or BAABZL010000001_1_5799

17. (2-naphthyl)methanol:NAD+ oxidoreductase, EC 1.1.1.1
   NAD + (2-Naphthyl)methanol <-> H+ + NADH + 2-Naphthaldehyde  (cytosol)
   Genes: BAABZL010000001_1_1626 or BAABZL010000001_1_2250 or BAABZL010000001_1_370 or BAABZL010000001_1_4025 or BAABZL010000001_1_4303 or BAABZL010000001_1_5797 or BAABZL010000001_1_5799

18. Trichloroethanol:NAD+ oxidoreductase, EC 1.1.1.1
   H+ + NADH + Chloral hydrate -> H2O + NAD + Trichloroethanol  (cytosol)
   Genes: BAABZL010000001_1_1626 or BAABZL010000001_1_2250 or BAABZL010000001_1_370 or BAABZL010000001_1_4025 or BAABZL010000001_1_4303 or BAABZL010000001_1_5797 or BAABZL010000001_1_5799

19. alcophosphamide:NAD+ oxidoreductase, EC 1.1.1.1
   H+ + NADH + Aldophosphamide <-> NAD + Alcophosphamide  (cytosol)
   Genes: BAABZL010000001_1_1626 or BAABZL010000001_1_2250 or BAABZL010000001_1_370 or BAABZL010000001_1_4025 or BAABZL010000001_1_4303 or BAABZL010000001_1_5797 or BAABZL010000001_1_5799

20. 2-phenyl-1,3-propanediol monocarbamate:NAD+ oxidoreductase, EC 1.1.1.1
   NAD + 2-Phenyl-1,3-propanediol monocarbamate <-> H+ + NADH + 3-Carbamoyl-2-phenylpropionaldehyde  (cytosol)
   Genes: BAABZL010000001_1_1626 or BAABZL010000001_1_2250 or BAABZL010000001_1_370 or BAABZL010000001_1_4025 or BAABZL010000001_1_4303 or BAABZL010000001_1_5797 or BAABZL010000001_1_5799

21. 4-hydroxy-5-phenyltetrahydro-1,3-oxazin-2-one:NAD+ oxidoreductase, EC 1.1.1.1
   NAD + 4-Hydroxy-5-phenyltetrahydro-1,3-oxazin-2-one <-> H+ + NADH + 5-Phenyl-1,3-oxazinane-2,4-dione  (cytosol)
   Genes: BAABZL010000001_1_1626 or BAABZL010000001_1_2250 or BAABZL010000001_1_370 or BAABZL010000001_1_4025 or BAABZL010000001_1_4303 or BAABZL010000001_1_5797 or BAABZL010000001_1_5799

22. trans-3-Chloro-2-propene-1-ol:NAD+ oxidoreductase, EC 1.1.1.1
   NAD + trans-3-Chloro-2-propene-1-ol <-> H+ + NADH + 3-Chloroallyl aldehyde  (cytosol)
   Genes: BAABZL010000001_1_1626 or BAABZL010000001_1_2250 or BAABZL010000001_1_370 or BAABZL010000001_1_4025 or BAABZL010000001_1_4303 or BAABZL010000001_1_5797 or BAABZL010000001_1_5799

23. cis-3-Chloro-2-propene-1-ol:NAD+ oxidoreductase, EC 1.1.1.1
   NAD + cis-3-Chloro-2-propene-1-ol <-> H+ + NADH + cis-3-Chloroallyl aldehyde  (cytosol)
   Genes: BAABZL010000001_1_1626 or BAABZL010000001_1_2250 or BAABZL010000001_1_370 or BAABZL010000001_1_4025 or BAABZL010000001_1_4303 or BAABZL010000001_1_5797 or BAABZL010000001_1_5799

Genes: BAABZL010000001_1_5797, BAABZL010000001_1_2112, BAABZL010000001_1_2810, BAABZL010000001_1_2811, BAABZL010000001_1_3536, BAABZL010000001_1_1626, BAABZL010000001_1_2250, BAABZL010000001_1_370, BAABZL010000001_1_4025, BAABZL010000001_1_4303, BAABZL010000001_1_5799, BAABZL010000001_1_5133